Pyrimidine metabolism in Helicobacter pylori (strain 51)
Subsystem of Path2Models BMID000000142486, a genome-scale metabolic model of Helicobacter pylori (strain 51). It holds 38 reactions and 34 genes.
The model assigns no subsystems; reactions are grouped by the KEGG pathway of their KEGG reaction, so a group may be only a fragment of its pathway. Arrows are two-way because the pipeline did not curate directions.

- UDP + ADP <=> ATP + UMP(2-) in the intracellular. ATP:UMP phosphotransferase (EC 2.7.4.14, 2.7.4.22, 2.7.4.25, 2.7.4.4), encoded by KHP_0550.
- H2O + UMP(2-) <=> uridine + phosphate in the intracellular. Uridine 5'-monophosphate phosphohydrolase (EC 3.1.3.1, 3.1.3.2, 3.1.3.25, 3.1.3.31, 3.1.3.5, 3.1.4.16), encoded by KHP_0868.
- H(+) + orotidine 5'-phosphate(3-) <=> CO(2) + UMP(2-) in the intracellular. orotidine-5'-phosphate carboxy-lyase (UMP-forming) (EC 4.1.1.23), encoded by KHP_0005.
- orotate + succinate(2-) <=> (S)-dihydroorotate + fumarate(2-) in the intracellular. (S)-dihydroorotate:fumarate oxidoreductase (EC 1.3.98.1), encoded by KHP_0423.
- H2O + (S)-dihydroorotate <=> H(+) + N-carbamoyl-L-aspartate(2-) in the intracellular. (S)-dihydroorotate amidohydrolase (EC 3.5.2.3), encoded by KHP_0264 or KHP_0737.
- H(+) + N-carbamoyl-L-aspartate(2-) + phosphate <=> carbamoyl phosphate(2-) + L-aspartate(1-) in the intracellular. carbamoyl-phosphate:L-aspartate carbamoyltransferase (EC 2.1.3.2), encoded by KHP_0354.
- H2O + 2 ATP + L-glutamine zwitterion + bicarbonate <=> 2 H(+) + carbamoyl phosphate(2-) + 2 ADP + L-glutamate + phosphate in the intracellular. hydrogen-carbonate:L-glutamine amido-ligase (ADP-forming, carbamate-phosphorylating) (EC 6.3.5.5), encoded by KHP_0857 or KHP_1133.
- 2 H(+) + CTP(3-) + ADP + L-glutamate + phosphate <=> UTP (3-) + H2O + ATP + L-glutamine zwitterion in the intracellular. UTP:L-glutamine amido-ligase (ADP-forming) (EC 6.3.4.2), encoded by KHP_0338.
- diphosphate(3-) + A 3'-phosphopolynucleotide <=> UTP (3-) + A 3'-phosphopolynucleotide in the intracellular. UTP:RNA uridylyltransferase (EC 2.7.7.48, 2.7.7.52, 2.7.7.6), encoded by KHP_0551 or KHP_1092 or KHP_1186.
- UDP + A 3'-phosphopolynucleotide <=> A 3'-phosphopolynucleotide + phosphate in the intracellular. polyribonucleotide:phosphate uridylyltransferase (EC 2.7.7.8), encoded by KHP_1110.
- A 3'-phosphopolynucleotide + CTP(3-) <=> diphosphate(3-) + A 3'-phosphopolynucleotide in the intracellular. CTP:RNA cytidylyltransferase (DNA-directed) (EC 2.7.7.48, 2.7.7.6), encoded by KHP_0551 or KHP_1092 or KHP_1186.
- CDP + A 3'-phosphopolynucleotide <=> A 3'-phosphopolynucleotide + phosphate in the intracellular. polyribonucleotide:phosphate cytidylyltransferase (EC 2.7.7.8), encoded by KHP_1110.
- orotate + 5-phosphoribosyl diphosphate <=> diphosphate(3-) + orotidine 5'-phosphate(3-) in the intracellular. Orotidine-5'-phosphate:diphosphate phospho-alpha-D-ribosyl-transferase (EC 2.4.2.10), encoded by KHP_1153.
- diphosphate(3-) + DNA <=> dCTP(3-) + DNA in the intracellular. Deoxycytidine triphosphate:DNA deoxynucleotidyltransferase (DNA-directed) (EC 2.7.7.7), encoded by KHP_0413 or KHP_0608 or KHP_0816 or KHP_1127 or KHP_1143 or KHP_1311 or KHP_1321 or KHP_1400.
- H(+) + ATP + dCDP <=> dCTP(3-) + ADP in the intracellular. ATP:dCDP phosphotransferase (EC 2.7.4.6), encoded by KHP_0197.
- H(+) + H2O + dCTP(3-) <=> NH4(+) + dUTP(3-) in the intracellular. dCTP aminohydrolase (EC 3.5.4.13, 3.5.4.14), encoded by KHP_0984.
- H2O + dUTP(3-) <=> H(+) + diphosphate(3-) + dUMP in the intracellular. dUTP nucleotidohydrolase (EC 3.6.1.19, 3.6.1.23), encoded by KHP_0467.
- H(+) + (6R)-5,10-methylenetetrahydrofolate + dUMP + NADPH <=> dTMP + NADP(+) + (6S)-5,6,7,8-tetrahydrofolate in the intracellular. 5,10-methylenetetrahydrofolate,NADPH:dUMP C-methyltransferase (EC 2.1.1.148), encoded by KHP_1384.
- dTDP + ADP <=> dTMP + ATP in the intracellular. ATP:dTMP phosphotransferase (EC 2.7.4.12, 2.7.4.9), encoded by KHP_1325.
- H2O + dTMP <=> thymidine + phosphate in the intracellular. Thymidylate 5'-phosphohydrolase (EC 3.1.3.35, 3.1.3.5), encoded by KHP_0868.
- H(+) + thioredoxin disulfide + NADPH <=> thioredoxin + NADP(+) in the intracellular. NADPH:oxidized-thioredoxin oxidoreductase (EC 1.6.4.5, 1.8.1.9), encoded by KHP_0503 or KHP_1060.
- thioredoxin + UDP <=> thioredoxin disulfide + H2O + dUDP in the intracellular. 2'-Deoxyuridine 5'-diphosphate:oxidized-thioredoxin 2'-oxidoreductase (EC 1.17.4.1), encoded by KHP_0645 or KHP_0991.
- H(+) + ATP + dUDP <=> dUTP(3-) + ADP in the intracellular. ATP:dUDP phosphotransferase (EC 2.7.4.6), encoded by KHP_0197.
- dUDP + ADP <=> dUMP + ATP in the intracellular. ATP:dUMP phosphotransferase (EC 2.7.4.14, 2.7.4.22, 2.7.4.25, 2.7.4.4, 2.7.4.9, 2.7.4.-), encoded by KHP_1325.
- thioredoxin + CDP <=> thioredoxin disulfide + H2O + dCDP in the intracellular. 2'-Deoxycytidine diphosphate:oxidized-thioredoxin 2'-oxidoreductase (EC 1.17.4.1), encoded by KHP_0645 or KHP_0991.
- diphosphate(3-) + DNA <=> dTTP(3-) + DNA in the intracellular. deoxythymidine triphosphate:DNA deoxynucleotidyltransferase (DNA-directed) (EC 2.7.7.7), encoded by KHP_0413 or KHP_0608 or KHP_0816 or KHP_1127 or KHP_1143 or KHP_1311 or KHP_1321 or KHP_1400.
- H(+) + dTDP + ATP <=> dTTP(3-) + ADP in the intracellular. ATP:dTDP phosphotransferase (EC 2.7.4.6), encoded by KHP_0197.
- H(+) + H2O + CTP(3-) <=> UTP (3-) + NH4(+) in the intracellular. CTP aminohydrolase (EC 3.5.4.13), encoded by KHP_0984.
- 2 H(+) + CTP(3-) + ADP + phosphate <=> UTP (3-) + NH4(+) + ATP in the intracellular. UTP:ammonia ligase (ADP-forming) (EC 6.3.4.2), encoded by KHP_0338.
- H(+) + UDP + ATP <=> UTP (3-) + ADP in the intracellular. ATP:UDP phosphotransferase (EC 2.7.4.6), encoded by KHP_0197.
- orotate + a quinol <=> a quinone + (S)-dihydroorotate in the intracellular. (S)-dihydroorotate:quinone oxidoreductase (EC 1.3.5.2), encoded by KHP_0423.
- H(+) + NADH(2-) + orotate <=> (S)-dihydroorotate + NAD(+) in the intracellular. (S)-dihydroorotate:NAD+ oxidoreductase (EC 1.3.1.14, 1.3.3.2, 1.3.99.11), encoded by KHP_0423.
- H(+) + CDP + ATP <=> CTP(3-) + ADP in the intracellular. ATP:CDP phosphotransferase (EC 2.7.4.3, 2.7.4.6), encoded by KHP_0197.
- H2O + CMP <=> cytidine + phosphate in the intracellular. Cytidine-5'-monophosphate phosphohydrolase (EC 3.1.3.1, 3.1.3.2, 3.1.3.5), encoded by KHP_0868.
- H2O + dCMP(2-) <=> 2'-deoxycytidine + phosphate in the intracellular. 2'-Deoxycytidine 5'-monophosphate phosphohydrolase (EC 3.1.3.-, 3.1.3.5), encoded by KHP_0868.
- 2'-deoxyuridine + phosphate <=> uracil + 2-deoxy-alpha-D-ribose 1-phosphate(2-) in the intracellular. deoxyuridine:orthophosphate 2-deoxy-D-ribosyltransferase (EC 2.4.2.1, 2.4.2.2, 2.4.2.23, 2.4.2.4), encoded by KHP_1075.
- H2O + 2',3'-cyclic UMP <=> H(+) + 3'-UMP in the intracellular. 2',3'-Cyclic UMP 3'-nucleotidohydrolase (EC 3.1.4.16), encoded by KHP_0107.
- H2O + 2',3'-cyclic CMP <=> H(+) + 3'-CMP in the intracellular. 2',3'-Cyclic CMP 3'-nucleotidohydrolase (EC 3.1.4.16), encoded by KHP_0107.

Genes: KHP_0645, KHP_0991, KHP_0550, KHP_1384, KHP_0857, KHP_1133, KHP_0354, KHP_0264, KHP_0737, KHP_0423, KHP_1153, KHP_1110, KHP_0551, KHP_1092, KHP_1186, KHP_0197, KHP_0984, KHP_0338, KHP_0868, KHP_0503, KHP_1060, KHP_0413, KHP_0608, KHP_0816, KHP_1127, KHP_1143, KHP_1311, KHP_1321, KHP_1400, KHP_0467, KHP_1325, KHP_1075, KHP_0005, KHP_0107